Nucleotide salvage pathway in Enterococcus faecium UAA1007
Subsystem of AGORA2 Enterococcus faecium UAA1007, a genome-scale metabolic model of Enterococcus faecium UAA1007, version 2.01. It holds 4 reactions and 4 genes.

1. Adenine Phosphoribosyltransferase, EC 2.4.2.7, 2.4.2.8
   Adenine + 5-Phospho-alpha-D-ribose 1-diphosphate -> AMP + Diphosphate  (cytosol)
   Genes: U9M_RS10685

2. Guanine Phosphoribosyltransferase, EC 2.4.2.22, 2.4.2.7, 2.4.2.8
   Guanine + 5-Phospho-alpha-D-ribose 1-diphosphate -> GMP + Diphosphate  (cytosol)
   Genes: U9M_RS08640

3. Hypoxanthine Phosphoribosyltransferase (Hypoxanthine), EC 2.4.2.8
   Hypoxanthine + 5-Phospho-alpha-D-ribose 1-diphosphate -> IMP + Diphosphate  (cytosol)
   Genes: U9M_RS08640

4. uracil phosphoribosyltransferase, EC 2.4.2.9
   5-Phospho-alpha-D-ribose 1-diphosphate + uracil -> Diphosphate + UMP  (cytosol)
   Genes: U9M_RS10480 and (U9M_RS04075 or U9M_RS10480)

Genes: U9M_RS10685, U9M_RS08640, U9M_RS10480, U9M_RS04075